A KEGG organism pathway
Organism: Corynebacterium pseudotuberculosis 42/02-A (Prokaryotes > Bacteria > Actinomycetota > Corynebacterium)
Genes are placed on KEGG's reference pathway by orthology. The organism may not use every step.

Reaction sequence 1
1. Pyruvate + Thiamin diphosphate => 2-(alpha-Hydroxyethyl)thiamine diphosphate. Pyruvate + Thiamin diphosphate <=> 2-(alpha-Hydroxyethyl)thiamine diphosphate + CO2 (R00014, EC 1.2.4.1). Catalysed by pyruvate dehydrogenase E1 component: aceE (Cp4202_1488).
2. 2-(alpha-Hydroxyethyl)thiamine diphosphate + Enzyme N6-(lipoyl)lysine <=> [Dihydrolipoyllysine-residue acetyltransferase] S-acetyldihydrolipoyllysine + Thiamin diphosphate (R03270, EC 1.2.4.1). Catalysed by pyruvate dehydrogenase E1 component: aceE.
3. [Dihydrolipoyllysine-residue acetyltransferase] S-acetyldihydrolipoyllysine <=> Acetyl-CoA + Enzyme N6-(dihydrolipoyl)lysine. Acetyl-CoA + Enzyme N6-(dihydrolipoyl)lysine <=> CoA + [Dihydrolipoyllysine-residue acetyltransferase] S-acetyldihydrolipoyllysine (R02569, EC 2.3.1.12). Catalysed by pyruvate dehydrogenase E2 component (dihydrolipoyllysine-residue acetyltransferase): aceF (Cp4202_1425).
* Alternative to steps 1-3: Pyruvate => Acetyl-CoA. Pyruvate + CoA + NAD+ <=> Acetyl-CoA + CO2 + NADH + H+ (R00209, EC 1.2.1.104). Catalysed by pyruvate dehydrogenase E1 component: aceE; dihydrolipoyl dehydrogenase: lpd (Cp4202_0237); pyruvate dehydrogenase E2 component (dihydrolipoyllysine-residue acetyltransferase): aceF.
4. Enzyme N6-(dihydrolipoyl)lysine <=> Enzyme N6-(lipoyl)lysine. Enzyme N6-(dihydrolipoyl)lysine + NAD+ <=> Enzyme N6-(lipoyl)lysine + NADH + H+ (R07618, EC 1.8.1.4). Catalysed by dihydrolipoyl dehydrogenase: lpd.

Reaction sequence 2
1. Acetyl-CoA <=> Acetyl phosphate. Acetyl-CoA + Orthophosphate <=> CoA + Acetyl phosphate (R00230, EC 2.3.1.8). Catalysed by phosphate acetyltransferase: eutD (Cp4202_1824).
2. Acetyl phosphate <=> Acetate. ATP + Acetate <=> ADP + Acetyl phosphate (R00315, EC 2.7.2.1). Catalysed by acetate kinase: ackA (Cp4202_1823).

Reaction sequence 3
1. Phosphoenolpyruvate + CO2 => Oxaloacetate. Orthophosphate + Oxaloacetate <=> H2O + Phosphoenolpyruvate + CO2 (R00345, EC 4.1.1.31). Catalysed by phosphoenolpyruvate carboxylase: ppc (Cp4202_1095).
2. Oxaloacetate <=> (S)-Malate. (S)-Malate + NAD+ <=> Oxaloacetate + NADH + H+ (R00342, EC 1.1.1.37). Catalysed by malate dehydrogenase: mdh (Cp4202_1585).

Further reactions
* Phosphoenolpyruvate => Pyruvate. ATP + Pyruvate <=> ADP + Phosphoenolpyruvate (R00200, EC 2.7.1.40). Catalysed by pyruvate kinase: pyk (Cp4202_1336).
* Acetyl phosphate => Acetate. Acetyl phosphate + H2O <=> Acetate + Orthophosphate (R00317, EC 3.6.1.7). Catalysed by acylphosphatase: acyP (Cp4202_1321).
* Acetyl-CoA + Formate <=> Pyruvate. Acetyl-CoA + Formate <=> CoA + Pyruvate (R00212, EC 2.3.1.54). Catalysed by formate C-acetyltransferase: pflB (Cp4202_0249).
* Pyruvate => Oxaloacetate. ATP + Pyruvate + HCO3- <=> ADP + Orthophosphate + Oxaloacetate (R00344, EC 6.4.1.1). Catalysed by pyruvate carboxylase: pyc (Cp4202_0468).
* Pyruvate => Acetate. Pyruvate + Ubiquinone + H2O <=> Acetate + Ubiquinol + CO2 (R03145, EC 1.2.5.1). Catalysed by pyruvate dehydrogenase (quinone): ilvB1 (Cp4202_1737).
* Acetate <=> Acetyl-CoA. Succinyl-CoA + Acetate <=> Acetyl-CoA + Succinate (R10343, EC 2.8.3.18). Catalysed by succinyl-CoA:acetate CoA-transferase: cat1 (Cp4202_1696).
* Acetyl-CoA => Malonyl-CoA. ATP + Acetyl-CoA + HCO3- <=> ADP + Orthophosphate + Malonyl-CoA (R00742, EC 6.4.1.2). Catalysed by acetyl-CoA/propionyl-CoA/long-chain acyl-CoA carboxylase, biotin carboxylase, biotin carboxyl carrier protein: accBC (Cp4202_0471).
* Acetyl-CoA => alpha-Isopropylmalate. alpha-Isopropylmalate + CoA <=> Acetyl-CoA + 3-Methyl-2-oxobutanoic acid + H2O (R01213, EC 2.3.3.13). Catalysed by 2-isopropylmalate synthase: leuA (Cp4202_0156).
* Phosphoenolpyruvate => Pyruvate. Nucleoside triphosphate + Pyruvate <=> NDP + Phosphoenolpyruvate (R02320, EC 2.7.1.40). Catalysed by pyruvate kinase: pyk.
* Oxaloacetate <=> Phosphoenolpyruvate. GTP + Oxaloacetate <=> GDP + Phosphoenolpyruvate + CO2 (R00431, EC 4.1.1.32). Catalysed by phosphoenolpyruvate carboxykinase (GTP): pckG (Cp4202_1936).
* Oxaloacetate <=> Phosphoenolpyruvate. ITP + Oxaloacetate <=> IDP + Phosphoenolpyruvate + CO2 (R00726, EC 4.1.1.32). Catalysed by phosphoenolpyruvate carboxykinase (GTP): pckG.
* (S)-Malate <=> Fumarate. (S)-Malate <=> Fumarate + H2O (R01082, EC 4.2.1.2). Catalysed by fumarate hydratase, class II: fumC (Cp4202_0727).
* (S)-Malate <=> Oxaloacetate. (S)-Malate + FAD <=> Oxaloacetate + FADH2 (R01257, EC 1.1.5.4). Catalysed by malate dehydrogenase (quinone): mqo (Cp4202_1282).
* (S)-Lactate <=> Pyruvate. (S)-Lactate + NAD+ <=> Pyruvate + NADH + H+ (R00703, EC 1.1.1.27). Catalysed by L-lactate dehydrogenase: ldh (Cp4202_0300), ldh (Cp4202_1985).
* Ethanol <=> Acetaldehyde. Ethanol + NAD+ <=> Acetaldehyde + NADH + H+ (R00754, EC 1.1.1.1). Catalysed by alcohol dehydrogenase, propanol-preferring: adhA (Cp4202_1884).
* (R)-S-Lactoylglutathione => (R)-Lactate. (R)-S-Lactoylglutathione + H2O <=> Glutathione + (R)-Lactate (R01736, EC 3.1.2.6). Catalysed by hydroxyacylglutathione hydrolase: gloB1 (Cp4202_1154).

The pathway described above: Pyruvate metabolism - Corynebacterium pseudotuberculosis 42/02-A
KEGG pathway cos00620
Class: Metabolism > Carbohydrate metabolism

Modules complete in this genome
* Phosphate acetyltransferase-acetate kinase pathway, acetyl-CoA => acetate (M00579)
* CAM (Crassulacean acid metabolism), dark (M00168)
* Pyruvate oxidation, pyruvate => acetyl-CoA (M00307)
